Brevundimonas-naejangsanensis (paromita98/RECONSTRUCTION-OF-GENOME-SCALE-METABOLIC-MODEL): adenine and adenosine salvage I
Organism: Brevundimonas naejangsanensis
13 reactions.

1. Adenosine:phosphate alpha-D-ribosyltransferase, EC 2.4.2.1
   Phosphate + Adenosine <=> Adenine + Ribose 1-phosphate  (cytosol)

2. AMP:diphosphate phospho-D-ribosyltransferase, EC 2.4.2.8
   Adenine + PRPP => PPi + H+ + AMP  (cytosol)

3. Deoxyadenosine:orthophosphate ribosyltransferase, EC 2.4.2.1
   Phosphate + Deoxyadenosine <=> Adenine + deoxyribose-1-phosphate  (cytosol)

4. Deoxyguanosine:orthophosphate ribosyltransferase, EC 2.4.2.1
   Phosphate + Deoxyguanosine <=> Guanine + deoxyribose-1-phosphate  (cytosol)

5. GMP:diphosphate 5-phospho-alpha-D-ribosyltransferase, EC 2.4.2.8
   PRPP + Guanine => PPi + H+ + GMP  (cytosol)

6. guanosine:phosphate alpha-D-ribosyltransferase, EC 2.4.2.1
   Phosphate + Guanosine <=> Ribose 1-phosphate + Guanine  (cytosol)

7. inosine:phosphate alpha-D-ribosyltransferase, EC 2.4.2.1
   Phosphate + Inosine <=> Ribose 1-phosphate + HYXN  (cytosol)

8. Deoxyinosine:orthophosphate ribosyltransferase, EC 2.4.2.1
   Phosphate + Deoxyinosine <=> HYXN + deoxyribose-1-phosphate  (cytosol)

9. deoxyuridine:orthophosphate 2-deoxy-D-ribosyltransferase, EC 2.4.2.1
   Phosphate + Deoxyuridine <=> Uracil + deoxyribose-1-phosphate  (cytosol)

10. purine-nucleoside:phosphate ribosyltransferase, EC 2.4.2.1
   Phosphate + Nebularine <=> Ribose 1-phosphate + Purine  (cytosol)

11. N-Ribosylnicotinamide:orthophosphate ribosyltransferase, EC 2.4.2.1
   Phosphate + N-Ribosylnicotinamide => H+ + Nicotinamide + Ribose 1-phosphate  (cytosol)

12. Nicotinate D-ribonucleoside:orthophosphate ribosyltransferase, EC 2.4.2.1
   Phosphate + Nicotinate D-ribonucleoside => H+ + Ribose 1-phosphate + Niacin  (cytosol)

13. Xanthosine:orthophosphate ribosyltransferase, EC 2.4.2.1
   Phosphate + Xanthosine => Ribose 1-phosphate + XAN  (cytosol)